beta-Alanine metabolism in Nocardia nova SH22a
Subsystem of KBase model GCF_000523235.1, a genome-scale metabolic model of Nocardia nova SH22a. It holds 5 reactions and 99 genes.
The model file names no subsystems; reactions are grouped by the subsystem or pathway that their identifiers have in BiGG, VMH, KEGG or MetaCyc, so a group may be only a fragment of its pathway.

reaction | equation | compartment | EC | gene rule | PMID
3-Oxopropanoate:NAD+ oxidoreductase (decarboxylating, CoA-acetylating) | NAD + CoA + 3-Oxopropanoate <-> NADH + CO2 + Acetyl-CoA | cytosol | 1.2.1.18, 1.2.1.27 | NONO_RS20550 or (NONO_RS13160 and NONO_RS06030) | -
3-Hydroxypropionyl-CoA hydro-lyase | 3-Hydroxypropanoyl-CoA <-> H2O + Acrylyl-CoA | cytosol | 4.2.1.116, 4.2.1.17 | NONO_RS16560 and NONO_RS18945 and NONO_RS33530 and NONO_RS19340 and NONO_RS20960 and NONO_RS13275 and NONO_RS19935 and NONO_RS16290 and NONO_RS30215 and NONO_RS16505 and NONO_RS21280 and NONO_RS05595 and NONO_RS16555 and NONO_RS21065 and NONO_RS24990 and NONO_RS25690 and NONO_RS17810 and NONO_RS16250 and NONO_RS19030 and NONO_RS15365 and NONO_RS16360 and NONO_RS21100 and NONO_RS04130 and NONO_RS37355 and NONO_RS25005 and NONO_RS31420 and NONO_RS18820 and NONO_RS13680 and NONO_RS18950 and NONO_RS21470 and NONO_RS13520 and NONO_RS03355 and NONO_RS09770 and NONO_RS25735 and NONO_RS36370 and NONO_RS15075 and NONO_RS17915 and NONO_RS21385 and NONO_RS13565 and NONO_RS14055 and NONO_RS27920 and NONO_RS02520 and NONO_RS26130 and NONO_RS21675 and NONO_RS16285 and NONO_RS01720 and NONO_RS21015 and NONO_RS17925 and NONO_RS03325 and NONO_RS18390 and NONO_RS03660 and NONO_RS36385 | -
L-aspartate 1-carboxy-lyase (beta-alanine-forming) | L-Aspartate + H+ -> CO2 + beta-Alanine | cytosol | 4.1.1.11, 4.1.1.15 | NONO_RS02150 | -
3-aminopropanal:NAD+ oxidoreductase | NADH + 2 H+ + beta-Alanine <-> H2O + NAD + 3-Aminopropanal | cytosol | 1.2.1.-, 1.2.1.19, 1.2.1.3 | NONO_RS19505 and NONO_RS13150 and NONO_RS24830 and NONO_RS25035 and NONO_RS30915 and NONO_RS13760 and NONO_RS16120 and NONO_RS21680 and NONO_RS09955 and NONO_RS02075 and NONO_RS13660 and NONO_RS09070 and NONO_RS13185 and NONO_RS13960 and NONO_RS14800 and NONO_RS20795 and NONO_RS13435 and NONO_RS17610 and NONO_RS21165 and NONO_RS01725 and NONO_RS13380 and NONO_RS33130 and NONO_RS19220 and NONO_RS30345 and NONO_RS13220 and NONO_RS25025 and NONO_RS13800 and NONO_RS13870 and NONO_RS18995 and NONO_RS35830 and NONO_RS10025 and NONO_RS18965 and NONO_RS16270 and NONO_RS03825 and NONO_RS13010 and NONO_RS17950 and NONO_RS14150 and NONO_RS30235 and NONO_RS13995 and NONO_RS13625 and NONO_RS16335 and NONO_RS13345 | -
(R)-Pantoate:beta-alanine ligase (AMP-forming) | ATP + beta-Alanine + Pantoate -> PPi + AMP + 2 H+ + PAN | cytosol | 6.3.2.1 | NONO_RS02145 | -

Genes: NONO_RS20550, NONO_RS13160, NONO_RS06030, NONO_RS16560, NONO_RS18945, NONO_RS33530, NONO_RS19340, NONO_RS20960, NONO_RS13275, NONO_RS19935, NONO_RS16290, NONO_RS30215, NONO_RS16505, NONO_RS21280, NONO_RS05595, NONO_RS16555, NONO_RS21065, NONO_RS24990, NONO_RS25690, NONO_RS17810, NONO_RS16250, NONO_RS19030, NONO_RS15365, NONO_RS16360, NONO_RS21100, NONO_RS04130, NONO_RS37355, NONO_RS25005, NONO_RS31420, NONO_RS18820, NONO_RS13680, NONO_RS18950, NONO_RS21470, NONO_RS13520, NONO_RS03355, NONO_RS09770, NONO_RS25735, NONO_RS36370, NONO_RS15075, NONO_RS17915, NONO_RS21385, NONO_RS13565, NONO_RS14055, NONO_RS27920, NONO_RS02520, NONO_RS26130, NONO_RS21675, NONO_RS16285, NONO_RS01720, NONO_RS21015, NONO_RS17925, NONO_RS03325, NONO_RS18390, NONO_RS03660, NONO_RS36385, NONO_RS02150, NONO_RS19505, NONO_RS13150, NONO_RS24830, NONO_RS25035, NONO_RS30915, NONO_RS13760, NONO_RS16120, NONO_RS21680, NONO_RS09955, NONO_RS02075, NONO_RS13660, NONO_RS09070, NONO_RS13185, NONO_RS13960, NONO_RS14800, NONO_RS20795, NONO_RS13435, NONO_RS17610, NONO_RS21165, NONO_RS01725, NONO_RS13380, NONO_RS33130, NONO_RS19220, NONO_RS30345, NONO_RS13220, NONO_RS25025, NONO_RS13800, NONO_RS13870, NONO_RS18995, NONO_RS35830, NONO_RS10025, NONO_RS18965, NONO_RS16270, NONO_RS03825, NONO_RS13010, NONO_RS17950, NONO_RS14150, NONO_RS30235, NONO_RS13995, NONO_RS13625, NONO_RS16335, NONO_RS13345, NONO_RS02145